One subsystem of AGORA2 Salmonella enterica subsp enterica serovar Agona str 24 H 04, a genome-scale metabolic model of Salmonella enterica subsp enterica serovar Agona str 24 H 04, version 2.01: 21 reactions and 19 genes.

1. acetyl-CoA C-acyltransferase (butanoyl-CoA) (r), EC 2.3.1.16
   Acetyl-CoA + Butanoyl-CoA <=> 3-Oxohexanoyl-CoA + CoA  (cytosol)
   Genes: (WP_001248128.1 or WP_000438781.1 or SA24_RS22975 or SA24_RS25315) or (WP_000665980.1 or SA24_RS08150 or SA24_RS22975 or SA24_RS25315)

2. acetyl-CoA C-acyltransferase (hexanoyl-CoA) (r), EC 2.3.1.16
   Acetyl-CoA + Hexanoyl-CoA (n-C6:0CoA) <=> 3-Oxooctanoyl-CoA + CoA  (cytosol)
   Genes: SA24_RS25315 or SA24_RS22975 or WP_001248128.1 or WP_000438781.1

3. acetyl-CoA C-acyltransferase (octanoyl-CoA) (r), EC 2.3.1.16
   Acetyl-CoA + Octanoyl-CoA (n-C8:0CoA) <=> 3-Oxodecanoyl-CoA + CoA  (cytosol)
   Genes: SA24_RS25315 or WP_000438781.1 or WP_001248128.1 or SA24_RS22975

4. acetyl-CoA C-acyltransferase (decanoyl-CoA) (r), EC 2.3.1.16
   Acetyl-CoA + Decanoyl-CoA (n-C10:0CoA) <=> 3-Oxododecanoyl-CoA + CoA  (cytosol)
   Genes: SA24_RS25315 or WP_001248128.1 or WP_000438781.1 or SA24_RS22975

5. acetyl-CoA C-acyltransferase (dodecanoyl-CoA) (r), EC 2.3.1.16
   Acetyl-CoA + Dodecanoyl-CoA (n-C12:0CoA) <=> 3-Oxotetradecanoyl-CoA + CoA  (cytosol)
   Genes: WP_000438781.1 or WP_001248128.1 or SA24_RS22975 or SA24_RS25315

6. acetyl-CoA C-acyltransferase (tetradecanoyl-CoA) (r), EC 2.3.1.16
   Acetyl-CoA + Tetradecanoyl-CoA (n-C14:0CoA) <=> 3-oxopalmitoyl-CoA(4-) + CoA  (cytosol)
   Genes: SA24_RS25315 or WP_000438781.1 or WP_001248128.1 or SA24_RS22975

7. O-Acylcarnitine acylhydrolase
   H2O + O-Acylcarnitine <=> R total + L-Carnitine + H+  (cytosol)
   Genes: WP_000815468.1 or SA24_RS18015

8. crotonobetainyl-CoA: carnitine CoA transferase, EC 2.8.3.21
   L-Carnitine + crotonobetainyl-CoA <=> L-Carnitinyl-CoA + crotonobetaine  (cytosol)
   Genes: SA24_RS08865

9. Butyrobetainyl-CoA conversion to crotonobetainyl-CoA
   gamma-butyrobetainyl-CoA + NAD+ <=> crotonobetainyl-CoA + H+ + NADH  (cytosol)

10. Acylcoa Hydrolase, Cis, Cis-11, 14-Eicosadienoyl Coenzyme A
   cis,cis-11,14-eicosadienoyl-CoA + H2O => CoA + Cis,Cis-11,14-Eicosadienoic Acid + H+  (cytosol)
   Genes: SA24_RS21660 or WP_000425488.1

11. (13Z,16Z)-Docosadi-13,16-enoyl-CoA hydrolase
   (13Z,16Z)-Docosadi-13,16-enoyl-CoA + H2O <=> CoA + 13,16-Docosadienoic acid + 2 H+  (cytosol)
   Genes: SA24_RS21660 or WP_000425488.1

12. fatty-acyl-ACP hydrolase, EC 3.1.2.21
   H2O + Octanoyl-ACP (n-C8:0ACP) => acyl carrier protein + H+ + octanoate (n-C8:0)  (cytosol)
   Genes: SA24_RS21660 or WP_000425488.1

13. Acetyl Coenzyme A Acp Transacylase, EC 2.3.1.38
   acyl carrier protein + Acetyl-CoA <=> Acetyl-ACP + CoA  (cytosol)
   Genes: SA24_RS21185 and SA24_RS21165

14. fatty-acyl-ACP hydrolase
   Decanoyl-ACP (n-C10:0ACP) + H2O <=> acyl carrier protein + caprate + H+  (cytosol)
   Genes: SA24_RS21660 or WP_000425488.1

15. Malonyl Coenzyme A-Acp Transacylase, EC 2.3.1.85
   acyl carrier protein + Malonyl-CoA <=> CoA + Malonyl-[acyl-carrier protein]  (cytosol)
   Genes: SA24_RS21180

16. (3S)-3-Hydroxyacyl-CoA:NAD+ oxidoreductase
   (S)-3-Hydroxyacyl-CoA + NAD+ <=> 3-Oxoacyl-CoA + H+ + NADH  (cytosol)
   Genes: SA24_RS25320 or SA24_RS22980

17. Palmitoyl Coenzyme A Hydrolase, EC 3.1.2.2
   clupanodonyl CoA + H2O => clupanodonic acid + CoA + H+  (cytosol)
   Genes: WP_000425488.1 or SA24_RS21660

18. Palmitoyl Coenzyme A Hydrolase, EC 3.1.2.2
   11Z,14Z,17Z-Eicosatrienoyl Coenzyme A + H2O => 11,14,17-Eicosatrienoic acid + CoA + H+  (cytosol)
   Genes: SA24_RS21660 or WP_000425488.1

19. Palmitoyl Coenzyme A Hydrolase, EC 3.1.2.2
   adrenyl coenzyme A + H2O => adrenic acid + CoA + H+  (cytosol)
   Genes: WP_000425488.1 or SA24_RS21660

20. Palmitoyl-CoA:retinol O-acyltransferase
   O2 + Palmitoyl-CoA (n-C16:0CoA) + All-trans-Retinol => Retinyl Palmitate + CoA + H2O  (cytosol)
   Genes: SA24_RS23220 or WP_000086692.1

21. (5-Glutamyl)-Peptide:Amino-Acid 5-Glutamyltransferase Arachidonic Acid Metabolism, EC 3.4.19.14
   H2O + leukotriene C4(2-) <=> L-glutamate + Leukotriene D4  (cytosol)
   Genes: WP_001113057.1

Subsystem: Fatty acid oxidation